SRR9220107.asm1 (Gibbons-Lab/2021_microbiome_course_data): Transport, extracellular
Organism: an organism or community that the file does not name
64 reactions and 78 genes.
The model file names no subsystems; reactions are grouped by the subsystem or pathway that their identifiers have in BiGG, VMH, KEGG or MetaCyc, so a group may be only a fragment of its pathway.

- 4-Aminobutanoate [extracellular space] + H+ [extracellular space] → 4-Aminobutanoate [cytosol] + H+ [cytosol]. 4 aminobutyrate reversible transport in via proton symport, encoded by k141_54_6.
- Acetaldehyde [extracellular space] ⇌ Acetaldehyde [cytosol]. Acetaldehyde reversible transport, spontaneous (no gene).
- N-Acetyl-D-mannosamine [extracellular space] + Phosphoenolpyruvate [cytosol] → N-Acetyl-D-mannosamine 6-phosphate [cytosol] + Pyruvate [cytosol]. N-acetyl-D-mannosamine transport via PTS, encoded by k141_214_75 or k141_253_36.
- Acetate [extracellular space] → Acetate [cytosol]. Acetate transporter, encoded by k141_267_104.
- 2-Oxoglutarate [extracellular space] + H+ [extracellular space] → 2-Oxoglutarate [cytosol] + H+ [cytosol]. 2 oxoglutarate reversible transport via symport, encoded by k141_260_68 or k141_48_10.
- L-Alanine [extracellular space] + H+ [extracellular space] → L-Alanine [cytosol] + H+ [cytosol]. L alanine reversible transport via proton symport, encoded by k141_116_3 or k141_19_12 or k141_201_24.
- L-Alanine [extracellular space] + Sodium [extracellular space] → L-Alanine [cytosol] + Sodium [cytosol]. Alanine-Sodium symporter, encoded by k141_116_3 or k141_19_12 or k141_234_31.
- L-Arginine [extracellular space] + H+ [extracellular space] → L-Arginine [cytosol] + H+ [cytosol]. L arganine reversible transport via proton symport, encoded by k141_114_7 or k141_201_24 or k141_234_31.
- L-Arginine [extracellular space] ⇌ L-Arginine [cytosol]. ARGtiDF, encoded by k141_234_31.
- Benzoate [extracellular space] ⇌ Benzoate [cytosol]. Benzoate transport (diffusion), spontaneous (no gene).
- Choline [extracellular space] + H+ [extracellular space] → Choline [cytosol] + H+ [cytosol]. Choline transport via proton symport, encoded by k141_176_2 or k141_48_108.
- CO2 [extracellular space] ⇌ CO2 [cytosol]. CO2 transporter via diffusion, encoded by k141_243_26 (can also be spontaneous).
- L-Cysteine [extracellular space] + H+ [extracellular space] → L-Cysteine [cytosol] + H+ [cytosol]. L cysteine reversible transport via proton symport, encoded by k141_48_37.
- Cytidine [extracellular space] + Sodium [extracellular space] → Cytidine [cytosol] + Sodium [cytosol]. Cytidine transport in via sodium symport, encoded by k141_117_18 or k141_185_26.
- Deoxyadenosine [extracellular space] + H+ [extracellular space] → Deoxyadenosine [cytosol] + H+ [cytosol]. Deoxyadenosine transport in via proton symport, encoded by k141_117_18 or k141_185_26.
- Deoxycytidine [extracellular space] + H+ [extracellular space] → Deoxycytidine [cytosol] + H+ [cytosol]. Deoxycytidine transport in via proton symport, encoded by k141_117_18 or k141_185_26 or k141_201_29.
- Deoxyguanosine [extracellular space] + H+ [extracellular space] → Deoxyguanosine [cytosol] + H+ [cytosol]. Deoxyguanosine transport in via proton symport, encoded by k141_117_18.
- Deoxyinosine [extracellular space] + H+ [extracellular space] → Deoxyinosine [cytosol] + H+ [cytosol]. Deoxyinosine transport in via proton symport, encoded by k141_117_18.
- ATP [cytosol] + Deoxyribose [extracellular space] + H2O [cytosol] → ADP [cytosol] + Deoxyribose [cytosol] + H+ [cytosol] + Phosphate [cytosol]. Deoxyribose transport via ABC system, encoded by k141_53_2 and k141_53_3 and k141_53_4 and k141_53_5.
- Deoxyuridine [extracellular space] + H+ [extracellular space] → Deoxyuridine [cytosol] + H+ [cytosol]. Deoxyuridine transport in via proton symport, encoded by k141_117_18 or k141_185_26.
- H+ [extracellular space] + D-Lactate [extracellular space] → H+ [cytosol] + D-Lactate [cytosol]. D lactate transport via proton symport, encoded by k141_30_8.
- Ethanolamine [extracellular space] ⇌ Ethanolamine [cytosol]. Ethanolamine transport via diffusion  extracellular, encoded by k141_253_10.
- Fe2+ [extracellular space] → Fe2+ [cytosol]. Iron  II  transport, encoded by k141_121_12 or k141_152_68 or k141_5_16 or k141_60_50.
- Formate [cytosol] → Formate [extracellular space]. Formate transport via diffusion, encoded by k141_40_5.
- D-Fructose [extracellular space] + Phosphoenolpyruvate [cytosol] → D-Fructose 6-phosphate [cytosol] + Pyruvate [cytosol]. Fructose transport via PEP:Pyr PTS (f6p generating), encoded by k141_185_23 or (k141_48_126 and k141_92_36) or (k141_5_54 and k141_5_55) or (k141_11_37 and k141_11_38 and k141_11_39) or (k141_11_37 and k141_185_23 and k141_92_38) or (k141_11_38 and k141_11_39 and k141_35_2 and k141_92_35) or (k141_35_3 and k141_48_124 and k141_48_126 and k141_92_36).
- Fumarate [extracellular space] + 2 H+ [extracellular space] → Fumarate [cytosol] + 2 H+ [cytosol]. Fumarate transport via proton symport (2 H), encoded by k141_262_8.
- D-Glucose [extracellular space] + H+ [extracellular space] → D-Glucose [cytosol] + H+ [cytosol]. D-glucose transport in via proton symport, encoded by k141_229_37 or k141_256_75.
- L-Glutamine [extracellular space] + H+ [extracellular space] → L-Glutamine [cytosol] + H+ [cytosol]. L glutamine reversible transport via proton symport, encoded by k141_201_24.
- D-Glyceraldehyde [extracellular space] ⇌ D-Glyceraldehyde [cytosol]. Glyceraldehyde facilitated diffusion, encoded by k141_243_26 or k141_5_29.
- Glycolate [extracellular space] + H+ [extracellular space] → Glycolate [cytosol] + H+ [cytosol]. Glycolate transport via proton symport, reversible, encoded by k141_259_60 or k141_30_8.
- Glycerol [cytosol] ⇌ Glycerol [extracellular space]. Glycerol transport via channel, encoded by k141_243_26 or k141_5_29.
- Glycine [extracellular space] + H+ [extracellular space] → Glycine [cytosol] + H+ [cytosol]. Glycine reversible transport via proton symport, encoded by k141_116_3 or k141_19_12 or k141_201_24 or k141_60_31.
- Glycine [extracellular space] + Sodium [extracellular space] → Glycine [cytosol] + Sodium [cytosol]. Glycine transport via sodium symport, encoded by k141_116_3.
- Guanine [extracellular space] ⇌ Guanine [cytosol]. Guanine transport, encoded by k141_227_7.
- Guanine [extracellular space] + H+ [extracellular space] → Guanine [cytosol] + H+ [cytosol]. Guanine reversible transport via proton symport, encoded by k141_199_33 or k141_229_19.
- H2O [extracellular space] ⇌ H2O [cytosol]. H2O transport via diffusion, encoded by k141_229_37 or k141_243_26 or k141_5_29 (can also be spontaneous).
- H+ [extracellular space] + Hypoxanthine [extracellular space] → H+ [cytosol] + Hypoxanthine [cytosol]. Hypoxanthine reversible transport via proton symport, encoded by k141_199_33 or k141_229_19.
- H+ [extracellular space] + L-Lysine [extracellular space] → H+ [cytosol] + L-Lysine [cytosol]. L lysine reversible transport via proton symport, encoded by k141_201_24.
- L-Lysine [extracellular space] ⇌ L-Lysine [cytosol]. LYStiDF, encoded by k141_201_24 or k141_234_31.
- H+ [extracellular space] + L-Lactate [extracellular space] → H+ [cytosol] + L-Lactate [cytosol]. L lactate reversible transport via proton symport, encoded by k141_104_19 or k141_259_60 or k141_30_8.
- ATP [cytosol] + H2O [cytosol] + Maltotetraose [extracellular space] → ADP [cytosol] + H+ [cytosol] + Maltotetraose [cytosol] + Phosphate [cytosol]. Maltotetraose transport via ABC system (EC 3.6.3), encoded by k141_224_10 and k141_224_8 and k141_224_9.
- H+ [extracellular space] + Maltose [extracellular space] → H+ [cytosol] + Maltose [cytosol]. Maltose transport in via proton symport, encoded by k141_267_66.
- 2 H+ [extracellular space] + L-Malate [extracellular space] → 2 H+ [cytosol] + L-Malate [cytosol]. Malate transport via proton symport (2 H), encoded by k141_262_8.
- H+ [extracellular space] + D-Mannose [extracellular space] → H+ [cytosol] + D-Mannose [cytosol]. D mannose transport in via proton symport, encoded by k141_11_30 or k141_267_66.
- Sodium [extracellular space] → Sodium [cytosol]. Sodium transport (uniport), encoded by k141_229_37 or k141_38_138.
- H+ [extracellular space] + Sodium [cytosol] → H+ [cytosol] + Sodium [extracellular space]. Sodium proton antiporter  HNA is 11, encoded by k141_227_2 or k141_267_95 or k141_38_138 or k141_99_118 or k141_99_90.
- Ammonium [extracellular space] ⇌ Ammonium [cytosol]. Ammonia reversible transport, encoded by k141_227_28 or k141_5_29.
- H+ [extracellular space] + NMN [extracellular space] → H+ [cytosol] + NMN [cytosol]. Nmntp, encoded by k141_119_2.
- H+ [extracellular space] + Phosphate [extracellular space] → H+ [cytosol] + Phosphate [cytosol]. Phosphate reversible transport via symport, encoded by k141_115_2 or k141_54_118.
- H+ [extracellular space] + (R)-Pantothenate [extracellular space] → H+ [cytosol] + (R)-Pantothenate [cytosol]. Pantothenate reversible transport via proton symport, encoded by k141_38_137.
- H+ [extracellular space] + L-Proline [extracellular space] → H+ [cytosol] + L-Proline [cytosol]. L proline reversible transport via proton symport, encoded by k141_128_9 or k141_200_118 or k141_212_21 or k141_241_14 or k141_260_68 or k141_38_90.
- Sodium [extracellular space] + L-Proline [extracellular space] → Sodium [cytosol] + L-Proline [cytosol]. Na+/Proline-L symporter, encoded by k141_200_118.
- H+ [extracellular space] + Pyruvate [extracellular space] → H+ [cytosol] + Pyruvate [cytosol]. Pyruvate transport in via proton symport, encoded by k141_212_21.
- H+ [extracellular space] + Spermidine [cytosol] → H+ [cytosol] + Spermidine [extracellular space]. Spermidine transport in via proton antiport, encoded by k141_249_40.
- H+ [extracellular space] + Succinate [extracellular space] → H+ [cytosol] + Succinate [cytosol]. Succinate transport via proton symport, encoded by k141_262_8 or k141_38_63 or k141_48_10.
- Sodium [extracellular space] + Thymidine [extracellular space] → Sodium [cytosol] + Thymidine [cytosol]. Thymidine transport in via sodium symport, encoded by k141_117_18 or k141_185_26.
- Thymine [extracellular space] ⇌ Thymine [cytosol]. Thymine reversible transport via facilated diffusion, encoded by k141_227_7.
- Uracil [extracellular space] ⇌ Uracil [cytosol]. Uracil transport via facilated diffusion, encoded by k141_118_40 or k141_227_7.
- Urea [extracellular space] ⇌ Urea [cytosol]. Urea transport via facilitate diffusion, encoded by k141_229_37 or k141_243_26 or k141_5_29.
- H+ [extracellular space] + Uridine [extracellular space] → H+ [cytosol] + Uridine [cytosol]. Uridine transport in via proton symport, encoded by k141_117_18 or k141_185_26 or k141_201_29.
- D-Xylose [extracellular space] ⇌ D-Xylose [cytosol]. D xylose reversible transport, encoded by k141_229_2 or (k141_35_4 and k141_48_124 and k141_48_126).
- Ornithine [extracellular space] ⇌ Ornithine [cytosol]. Ornithine transport via diffusion, encoded by k141_234_31.
- Ornithine [cytosol] + Putrescine [extracellular space] ⇌ Ornithine [extracellular space] + Putrescine [cytosol]. Putrescine/ornithine antiporter, encoded by k141_236_43.
- H+ [extracellular space] + Ornithine [extracellular space] → H+ [cytosol] + Ornithine [cytosol]. Orntithine reversible transport in via proton symport, encoded by k141_201_24.

Genes: k141_54_6, k141_214_75, k141_253_36, k141_267_104, k141_260_68, k141_48_10, k141_116_3, k141_19_12, k141_201_24, k141_234_31, k141_114_7, k141_176_2, k141_48_108, k141_243_26, k141_48_37, k141_117_18, k141_185_26, k141_201_29, k141_53_2, k141_53_3, k141_53_4, k141_53_5, k141_30_8, k141_253_10, k141_121_12, k141_152_68, k141_5_16, k141_60_50, k141_40_5, k141_185_23, k141_48_126, k141_92_36, k141_5_54, k141_5_55, k141_11_37, k141_11_38, k141_11_39, k141_92_38, k141_35_2, k141_92_35, k141_35_3, k141_48_124, k141_262_8, k141_229_37, k141_256_75, k141_5_29, k141_259_60, k141_60_31, k141_227_7, k141_199_33, k141_229_19, k141_104_19, k141_224_10, k141_224_8, k141_224_9, k141_267_66, k141_11_30, k141_38_138, k141_227_2, k141_267_95, k141_99_118, k141_99_90, k141_227_28, k141_119_2, k141_115_2, k141_54_118, k141_38_137, k141_128_9, k141_200_118, k141_212_21, k141_241_14, k141_38_90, k141_236_43, k141_249_40, k141_38_63, k141_118_40, k141_229_2, k141_35_4